Metabolic pathways - Pseudomonas kielensis (part 5 of 9)
KEGG pathway pkj01100
Organism: Pseudomonas kielensis (Prokaryotes > Bacteria > other Gammaproteobacteria > Pseudomonas)
Genes are placed on KEGG's reference pathway by orthology. The organism may not use every step.

Ubiquinone biosynthesis, prokaryotes, chorismate (+ polyprenyl-PP) => ubiquinol (module M00117, partly present):
4) 2-Polyprenylphenol <=> 2-Polyprenyl-6-hydroxyphenol. Reaction R08768. No gene is listed for this step.
5) 2-Polyprenyl-6-hydroxyphenol <=> 2-Polyprenyl-6-methoxyphenol. 2-Polyprenyl-6-hydroxyphenol + S-Adenosyl-L-methionine <=> 2-Polyprenyl-6-methoxyphenol + S-Adenosyl-L-homocysteine (R08769, EC 2.1.1.222). Catalysed by 2-polyprenyl-6-hydroxyphenyl methylase / 3-demethylubiquinone-9 3-methyltransferase: ubiG (Q1W70_17865).
6) 2-Polyprenyl-6-methoxyphenol <=> 2-Methoxy-6-all-trans-polyprenyl-1,4-benzoquinol. 2-Polyprenyl-6-methoxyphenol + Oxygen <=> 2-Methoxy-6-all-trans-polyprenyl-1,4-benzoquinol + H2O (R12658, EC 1.14.13.-). Catalysed by 2-octaprenyl-6-methoxyphenol hydroxylase: ubiH (Q1W70_11410).
7) 2-Methoxy-6-all-trans-polyprenyl-1,4-benzoquinol <=> 5-Methoxy-2-methyl-3-(all-trans-polyprenyl)benzene-1,4-diol. S-Adenosyl-L-methionine + 2-Methoxy-6-all-trans-polyprenyl-1,4-benzoquinol <=> S-Adenosyl-L-homocysteine + 5-Methoxy-2-methyl-3-(all-trans-polyprenyl)benzene-1,4-diol (R09737, EC 2.1.1.201). Catalysed by demethylmenaquinone methyltransferase / 2-methoxy-6-polyprenyl-1,4-benzoquinol methylase: ubiE (Q1W70_08405).
8) 5-Methoxy-2-methyl-3-(all-trans-polyprenyl)benzene-1,4-diol <=> 3-Demethylubiquinol. 5-Methoxy-2-methyl-3-(all-trans-polyprenyl)benzene-1,4-diol + Reduced acceptor + Oxygen <=> 3-Demethylubiquinol + Acceptor + H2O (R12067, EC 1.14.99.60). Catalysed by 3-demethoxyubiquinol 3-hydroxylase: coq7 (Q1W70_12965).
9) 3-Demethylubiquinol <=> Ubiquinol. S-Adenosyl-L-methionine + 3-Demethylubiquinol <=> S-Adenosyl-L-homocysteine + Ubiquinol (R12657, EC 2.1.1.64). Catalysed by 2-polyprenyl-6-hydroxyphenyl methylase / 3-demethylubiquinone-9 3-methyltransferase: ubiG.

C5 isoprenoid biosynthesis, non-mevalonate pathway (module M00096, partly present):
1) D-Glyceraldehyde 3-phosphate + Pyruvate <=> 1-Deoxy-D-xylulose 5-phosphate. Pyruvate + D-Glyceraldehyde 3-phosphate <=> 1-Deoxy-D-xylulose 5-phosphate + CO2 (R05636, EC 2.2.1.7). Catalysed by 1-deoxy-D-xylulose-5-phosphate synthase: dxs (Q1W70_13485).
2) 1-Deoxy-D-xylulose 5-phosphate <=> 2-C-Methyl-D-erythritol 4-phosphate. 2-C-Methyl-D-erythritol 4-phosphate + NADP+ <=> 1-Deoxy-D-xylulose 5-phosphate + NADPH + H+ (R05688, EC 1.1.1.267). Catalysed by 1-deoxy-D-xylulose-5-phosphate reductoisomerase: ispC (Q1W70_04765).
3) 2-C-Methyl-D-erythritol 4-phosphate <=> 4-(Cytidine 5'-diphospho)-2-C-methyl-D-erythritol. 2-C-Methyl-D-erythritol 4-phosphate + CTP <=> 4-(Cytidine 5'-diphospho)-2-C-methyl-D-erythritol + Diphosphate (R05633, EC 2.7.7.60). Catalysed by 2-C-methyl-D-erythritol 4-phosphate cytidylyltransferase: ispD (Q1W70_04690).
4) 4-(Cytidine 5'-diphospho)-2-C-methyl-D-erythritol <=> 2-Phospho-4-(cytidine 5'-diphospho)-2-C-methyl-D-erythritol. 4-(Cytidine 5'-diphospho)-2-C-methyl-D-erythritol + ATP <=> 2-Phospho-4-(cytidine 5'-diphospho)-2-C-methyl-D-erythritol + ADP (R05634, EC 2.7.1.148). Catalysed by 4-diphosphocytidyl-2-C-methyl-D-erythritol kinase: ispE (Q1W70_14620).
5) 2-Phospho-4-(cytidine 5'-diphospho)-2-C-methyl-D-erythritol <=> 2-C-Methyl-D-erythritol 2,4-cyclodiphosphate. 2-Phospho-4-(cytidine 5'-diphospho)-2-C-methyl-D-erythritol <=> 2-C-Methyl-D-erythritol 2,4-cyclodiphosphate + CMP (R05637, EC 4.6.1.12). Catalysed by 2-C-methyl-D-erythritol 2,4-cyclodiphosphate synthase: ispF (Q1W70_04670).
6) 2-C-Methyl-D-erythritol 2,4-cyclodiphosphate <=> 1-Hydroxy-2-methyl-2-butenyl 4-diphosphate. 2-C-Methyl-D-erythritol 2,4-cyclodiphosphate + 2 Reduced ferredoxin <=> 1-Hydroxy-2-methyl-2-butenyl 4-diphosphate + H2O + 2 Oxidized ferredoxin (R08689, EC 1.17.7.1). Catalysed by (E)-4-hydroxy-3-methylbut-2-enyl-diphosphate synthase: ispG (Q1W70_15600). Alternatively: 1-Hydroxy-2-methyl-2-butenyl 4-diphosphate + H2O + Oxidized flavodoxin <=> 2-C-Methyl-D-erythritol 2,4-cyclodiphosphate + Reduced flavodoxin (R10859, EC 1.17.7.3). Catalysed by (E)-4-hydroxy-3-methylbut-2-enyl-diphosphate synthase: ispG.
7) 1-Hydroxy-2-methyl-2-butenyl 4-diphosphate <=> Isopentenyl diphosphate. 1-Hydroxy-2-methyl-2-butenyl 4-diphosphate + 2 Reduced ferredoxin + 2 H+ <=> Isopentenyl diphosphate + 2 Oxidized ferredoxin + H2O (R05884, EC 1.17.7.4). Catalysed by 4-hydroxy-3-methylbut-2-en-1-yl diphosphate reductase: ispH (Q1W70_14130).
8) Isopentenyl diphosphate <=> Dimethylallyl diphosphate. Reaction R01123. No gene is listed for this step.

Lysine degradation, bacteria, L-lysine => D-lysine => succinate (module M00960, partly present):
1) L-Lysine <=> D-Lysine (R00460, EC 5.1.1.10). Catalysed by amino-acid racemase: Q1W70_24205; amino-acid racemase: alr (Q1W70_12205).
2) D-Lysine <=> 6-Amino-2-oxohexanoate (R13034). Catalysed by D-lysine oxidase: Q1W70_20865.
3) 6-Amino-2-oxohexanoate <=> Delta1-Piperideine-2-carboxylate. 6-Amino-2-oxohexanoate <=> Delta1-Piperideine-2-carboxylate + H2O (R04175). Non-enzymatic.
4) Delta1-Piperideine-2-carboxylate <=> L-Pipecolate. L-Pipecolate + NADP+ <=> Delta1-Piperideine-2-carboxylate + NADPH + H+ (R02203, EC 1.5.1.21). Catalysed by delta1-piperideine-2-carboxylate reductase: Q1W70_20890, Q1W70_21680, Q1W70_22710.
5) L-Pipecolate <=> (S)-2,3,4,5-Tetrahydropyridine-2-carboxylate. (S)-2,3,4,5-Tetrahydropyridine-2-carboxylate <=> L-Pipecolate (R08414). Catalysed by L-pipecolate oxidase: Q1W70_07500.
6) (S)-2,3,4,5-Tetrahydropyridine-2-carboxylate <=> L-2-Aminoadipate 6-semialdehyde. Reaction R02317. No gene is listed for this step.
7) L-2-Aminoadipate 6-semialdehyde <=> L-2-Aminoadipate (R13037). Catalysed by L-aminoadipate-semialdehyde dehydrogenase: Q1W70_07505.
8) L-2-Aminoadipate <=> 2-Oxoadipate. L-2-Aminoadipate + 2-Oxoglutarate <=> 2-Oxoadipate + L-Glutamate (R01939, EC 2.6.1.39). Catalysed by 2-aminoadipate transaminase: Q1W70_17650; 2-aminoadipate transaminase: Q1W70_25500.
9) 2-Oxoadipate <=> (R)-2-Hydroxyglutarate. 2-Oxoadipate + Oxygen <=> (R)-2-Hydroxyglutarate + CO2 (R13011, EC 1.13.11.93). Catalysed by 2-oxoadipate dioxygenase/decarboxylase: Q1W70_20465.
10) (R)-2-Hydroxyglutarate <=> 2-Oxoglutarate. Reaction R13036. No gene is listed for this step.
11) 2-Oxoglutarate <=> Succinate. Reaction R12216. No gene is listed for this step.

Thiamine biosynthesis, prokaryotes, AIR (+ DXP/glycine) => TMP/TPP (module M00895, partly present):
1) Sulfur-carrier protein <=> Adenylyl-[sulfur-carrier protein]. Reaction R07459. No gene is listed for this step.
2) Adenylyl-[sulfur-carrier protein] <=> Thiocarboxy-[sulfur-carrier protein]. [Enzyme]-S-sulfanylcysteine + Adenylyl-[sulfur-carrier protein] + Reduced acceptor <=> AMP + Thiocarboxy-[sulfur-carrier protein] + [Enzyme]-cysteine + Acceptor (R07461, EC 2.8.1.4). Catalysed by tRNA uracil 4-sulfurtransferase: thiI (Q1W70_08610).
3) New starting compound: Glycine <=> Iminoglycine. Glycine + Oxygen <=> Iminoglycine + Hydrogen peroxide (R07463, EC 1.4.3.19). Catalysed by glycine oxidase: thiO (Q1W70_14160).
4) 1-Deoxy-D-xylulose 5-phosphate + Iminoglycine + Thiocarboxy-[sulfur-carrier protein] <=> 2-[(2R,5Z)-2-Carboxy-4-methylthiazol-5(2H)-ylidene]ethyl phosphate. 1-Deoxy-D-xylulose 5-phosphate + Iminoglycine + Thiocarboxy-[sulfur-carrier protein] <=> 2-[(2R,5Z)-2-Carboxy-4-methylthiazol-5(2H)-ylidene]ethyl phosphate + Sulfur-carrier protein + 2 H2O (R10247, EC 2.8.1.10). Catalysed by thiazole synthase: Q1W70_11905.
5) 2-[(2R,5Z)-2-Carboxy-4-methylthiazol-5(2H)-ylidene]ethyl phosphate <=> 2-(2-Carboxy-4-methylthiazol-5-yl)ethyl phosphate. Reaction R09977. No gene is listed for this step.
6) New starting compound: Aminoimidazole ribotide <=> 4-Amino-2-methyl-5-(phosphooxymethyl)pyrimidine. Aminoimidazole ribotide + S-Adenosyl-L-methionine <=> 4-Amino-2-methyl-5-(phosphooxymethyl)pyrimidine + 5'-Deoxyadenosine + L-Methionine + Formate + CO (R03472, EC 4.1.99.17). Catalysed by phosphomethylpyrimidine synthase: thiC (Q1W70_07865).
7) 4-Amino-2-methyl-5-(phosphooxymethyl)pyrimidine <=> 4-Amino-5-hydroxymethyl-2-methylpyrimidine diphosphate. ATP + 4-Amino-2-methyl-5-(phosphooxymethyl)pyrimidine <=> ADP + 4-Amino-5-hydroxymethyl-2-methylpyrimidine diphosphate (R04509, EC 2.7.4.7). Catalysed by hydroxymethylpyrimidine/phosphomethylpyrimidine kinase: Q1W70_13765.
8) 4-Amino-5-hydroxymethyl-2-methylpyrimidine diphosphate + 2-(2-Carboxy-4-methylthiazol-5-yl)ethyl phosphate <=> Thiamin monophosphate. 4-Amino-5-hydroxymethyl-2-methylpyrimidine diphosphate + 2-(2-Carboxy-4-methylthiazol-5-yl)ethyl phosphate <=> Thiamin monophosphate + Diphosphate + CO2 (R10712, EC 2.5.1.3). Catalysed by thiamine-phosphate pyrophosphorylase: thiE (Q1W70_13760).
9) Thiamin monophosphate <=> Thiamin diphosphate. ATP + Thiamin monophosphate <=> ADP + Thiamin diphosphate (R00617, EC 2.7.4.16). Catalysed by thiamine-monophosphate kinase: thiL (Q1W70_13450).

Tryptophan biosynthesis, chorismate => tryptophan (module M00023, partly present):
1) Chorismate <=> Anthranilate. Chorismate + Ammonia <=> Anthranilate + Pyruvate + H2O (R00985, EC 4.1.3.27). Catalysed by anthranilate synthase component I: trpE (Q1W70_12925); anthranilate synthase component II: Q1W70_12935. Alternatively: Chorismate + L-Glutamine <=> Anthranilate + Pyruvate + L-Glutamate (R00986, EC 4.1.3.27). Catalysed by anthranilate synthase component I: trpE; anthranilate synthase component II: Q1W70_12935.
2) Anthranilate <=> N-(5-Phospho-D-ribosyl)anthranilate. N-(5-Phospho-D-ribosyl)anthranilate + Diphosphate <=> Anthranilate + 5-Phospho-alpha-D-ribose 1-diphosphate (R01073, EC 2.4.2.18). Catalysed by anthranilate phosphoribosyltransferase: trpD (Q1W70_12940).
3) N-(5-Phospho-D-ribosyl)anthranilate <=> 1-(2-Carboxyphenylamino)-1-deoxy-D-ribulose 5-phosphate (R03509, EC 5.3.1.24). Catalysed by phosphoribosylanthranilate isomerase: Q1W70_20240.
4) 1-(2-Carboxyphenylamino)-1-deoxy-D-ribulose 5-phosphate <=> Indoleglycerol phosphate. 1-(2-Carboxyphenylamino)-1-deoxy-D-ribulose 5-phosphate <=> Indoleglycerol phosphate + CO2 + H2O (R03508, EC 4.1.1.48). Catalysed by indole-3-glycerol phosphate synthase: trpC (Q1W70_12945).
5) Indoleglycerol phosphate <=> L-Tryptophan. L-Serine + Indoleglycerol phosphate <=> L-Tryptophan + D-Glyceraldehyde 3-phosphate + H2O (R02722, EC 4.2.1.20). Catalysed by tryptophan synthase alpha chain: trpA (Q1W70_09910).

De novo pyrimidine biosynthesis, glutamine (+ PRPP) => UMP (module M00051, partly present):
1) L-Glutamine <=> Carbamoyl phosphate. 2 ATP + L-Glutamine + HCO3- + H2O <=> 2 ADP + Orthophosphate + L-Glutamate + Carbamoyl phosphate (R00575, EC 6.3.5.5). Catalysed by carbamoyl-phosphate synthase large subunit: carB (Q1W70_06375); carbamoyl-phosphate synthase small subunit: carA (Q1W70_06380).
2) Carbamoyl phosphate <=> N-Carbamoyl-L-aspartate. Carbamoyl phosphate + L-Aspartate <=> Orthophosphate + N-Carbamoyl-L-aspartate (R01397, EC 2.1.3.2). Catalysed by aspartate carbamoyltransferase catalytic subunit: Q1W70_11985.
3) N-Carbamoyl-L-aspartate <=> (S)-Dihydroorotate. (S)-Dihydroorotate + H2O <=> N-Carbamoyl-L-aspartate (R01993, EC 3.5.2.3). Catalysed by dihydroorotase: Q1W70_10525, Q1W70_11980, pyrC (Q1W70_15940).
4) (S)-Dihydroorotate <=> Orotate. (S)-Dihydroorotate + Quinone <=> Orotate + Hydroquinone (R01868, EC 1.3.5.2). Catalysed by dihydroorotate dehydrogenase: Q1W70_19140.
5) Orotate + 5-Phospho-alpha-D-ribose 1-diphosphate <=> Orotidine 5'-phosphate. Orotidine 5'-phosphate + Diphosphate <=> Orotate + 5-Phospho-alpha-D-ribose 1-diphosphate (R01870, EC 2.4.2.10). Catalysed by orotate phosphoribosyltransferase: pyrE (Q1W70_10915).
6) Orotidine 5'-phosphate <=> UMP. Orotidine 5'-phosphate <=> UMP + CO2 (R00965, EC 4.1.1.23). Catalysed by orotidine-5'-phosphate decarboxylase: pyrF (Q1W70_02425).

Tryptophan metabolism, tryptophan => kynurenine => 2-aminomuconate (module M00038, partly present):
1) L-Tryptophan <=> L-Formylkynurenine. L-Tryptophan + Oxygen <=> L-Formylkynurenine (R00678, EC 1.13.11.11). Catalysed by tryptophan 2,3-dioxygenase: kynA (Q1W70_06745).
2) L-Formylkynurenine <=> L-Kynurenine. L-Formylkynurenine + H2O <=> Formate + L-Kynurenine (R01959, EC 3.5.1.9). Catalysed by arylformamidase: kynB (Q1W70_06750).
3) L-Kynurenine <=> 3-Hydroxy-L-kynurenine. Reaction R01960. No gene is listed for this step.
4) 3-Hydroxy-L-kynurenine <=> 3-Hydroxyanthranilate. 3-Hydroxy-L-kynurenine + H2O <=> 3-Hydroxyanthranilate + L-Alanine (R02668, EC 3.7.1.3). Catalysed by kynureninase: kynU (Q1W70_06595), kynU (Q1W70_06710).
5) 3-Hydroxyanthranilate <=> 2-Amino-3-carboxymuconate semialdehyde. 3-Hydroxyanthranilate + Oxygen <=> 2-Amino-3-carboxymuconate semialdehyde (R02665, EC 1.13.11.6). Catalysed by 3-hydroxyanthranilate 3,4-dioxygenase: Q1W70_06565.
6) 2-Amino-3-carboxymuconate semialdehyde <=> 2-Aminomuconate semialdehyde. 2-Amino-3-carboxymuconate semialdehyde <=> 2-Aminomuconate semialdehyde + CO2 (R04323, EC 4.1.1.45). Catalysed by aminocarboxymuconate-semialdehyde decarboxylase: Q1W70_06570.
7) 2-Aminomuconate semialdehyde <=> 2-Aminomuconate. 2-Aminomuconate semialdehyde + NAD+ + H2O <=> 2-Aminomuconate + H+ + NADH (R03889, EC 1.2.1.32). Catalysed by aminomuconate-semialdehyde/2-hydroxymuconate-6-semialdehyde dehydrogenase: Q1W70_06535.

NAD biosynthesis, tryptophan => quinolinate => NAD (module M00912, partly present):
1) L-Tryptophan <=> L-Formylkynurenine. Reaction R00678 (kynA), as in step 1 of module M00038.
2) L-Formylkynurenine <=> L-Kynurenine. Reaction R01959 (kynB), as in step 2 of module M00038.
3) L-Kynurenine <=> 3-Hydroxy-L-kynurenine. Reaction R01960. No gene is listed for this step.
4) 3-Hydroxy-L-kynurenine <=> 3-Hydroxyanthranilate. Reaction R02668 (kynU), as in step 4 of module M00038.
5) 3-Hydroxyanthranilate <=> 2-Amino-3-carboxymuconate semialdehyde. Reaction R02665 (Q1W70_06565), as in step 5 of module M00038.
6) 2-Amino-3-carboxymuconate semialdehyde <=> Quinolinate. Quinolinate + H2O <=> 2-Amino-3-carboxymuconate semialdehyde (R04293). Non-enzymatic.
7) Quinolinate <=> Nicotinate D-ribonucleotide. Reaction R03348. No gene is listed for this step.
8) Nicotinate D-ribonucleotide <=> Deamino-NAD+. ATP + Nicotinate D-ribonucleotide <=> Diphosphate + Deamino-NAD+ (R03005, EC 2.7.7.18). Catalysed by nicotinate-nucleotide adenylyltransferase: nadD (Q1W70_13625).
9) Deamino-NAD+ <=> NAD+. ATP + Deamino-NAD+ + Ammonia <=> AMP + Diphosphate + NAD+ (R00189, EC 6.3.1.5). Catalysed by NAD+ synthase: nadE (Q1W70_07520).

Formaldehyde assimilation, serine pathway (module M00346, partly present):
1) Glycine <=> L-Serine. Reaction R00945 (glyA), as in step 4 of module M00975.
2) L-Serine <=> Hydroxypyruvate. Reaction R00588. No gene is listed for this step.
3) Hydroxypyruvate <=> D-Glycerate. D-Glycerate + NAD+ <=> Hydroxypyruvate + NADH + H+ (R01388, EC 1.1.1.29, 1.1.1.81). Catalysed by glycerate dehydrogenase: Q1W70_14815; glyoxylate/hydroxypyruvate/2-ketogluconate reductase: Q1W70_05580.
4) D-Glycerate <=> 2-Phospho-D-glycerate. D-Glycerate + ATP <=> 2-Phospho-D-glycerate + ADP (R08572, EC 2.7.1.165). Catalysed by glycerate 2-kinase: Q1W70_25200; glycerate 2-kinase: Q1W70_02685.
5) 2-Phospho-D-glycerate <=> Phosphoenolpyruvate. Reaction R00658 (eno), as in step 2 of module M00003.
6) Phosphoenolpyruvate <=> Oxaloacetate. Reaction R00345 (ppc), as in step 3 of module M00173.
7) Oxaloacetate <=> (S)-Malate. Reaction R00342. No gene is listed for this step.
8) (S)-Malate <=> L-Malyl-CoA. Reaction R01256. No gene is listed for this step.
9) L-Malyl-CoA <=> Glyoxylate. Reaction R00473. No gene is listed for this step.
10) Glyoxylate <=> Glycine. Reaction R00588. No gene is listed for this step.

Glyoxylate cycle (module M00012, partly present):
1) Acetyl-CoA + Oxaloacetate <=> Citrate. Reaction R00351 (gltA, prpC), as in step 1 of module M00009.
2) Citrate <=> cis-Aconitate. Reaction R01325 (acnB, acnA), as in step 2 of module M00009.
3) cis-Aconitate <=> Isocitrate. Reaction R01900 (acnB, acnA), as in step 2 of module M00009.
4) Isocitrate <=> Glyoxylate. Isocitrate <=> Succinate + Glyoxylate (R00479, EC 4.1.3.1). Catalysed by isocitrate/methylisocitrate lyase: aceA.
5) Acetyl-CoA + Glyoxylate <=> (S)-Malate. (S)-Malate + CoA <=> Acetyl-CoA + H2O + Glyoxylate (R00472, EC 2.3.3.9). Catalysed by malate synthase: Q1W70_12575.
6) (S)-Malate <=> Oxaloacetate. Reaction R00342. No gene is listed for this step.

Purine degradation, xanthine => urea (module M00546, partly present):
1) Xanthine <=> Urate. Reaction R02103 (xdhA, xdhB), as in step 7 of module M00958.
2) Urate <=> 5-Hydroxyisourate. Reaction R02106 or R09514. No gene is listed for this step.
3) 5-Hydroxyisourate <=> 5-Hydroxy-2-oxo-4-ureido-2,5-dihydro-1H-imidazole-5-carboxylate. 5-Hydroxyisourate + H2O <=> 5-Hydroxy-2-oxo-4-ureido-2,5-dihydro-1H-imidazole-5-carboxylate (R06601, EC 3.5.2.17). Catalysed by 5-hydroxyisourate hydrolase: uraH (Q1W70_17630), uraH (Q1W70_23350).
4) 5-Hydroxy-2-oxo-4-ureido-2,5-dihydro-1H-imidazole-5-carboxylate <=> (S)-Allantoin. 5-Hydroxy-2-oxo-4-ureido-2,5-dihydro-1H-imidazole-5-carboxylate <=> (S)-Allantoin + CO2 (R06604, EC 4.1.1.97). Catalysed by 2-oxo-4-hydroxy-4-carboxy-5-ureidoimidazoline decarboxylase: uraD (Q1W70_17620).
5) (S)-Allantoin <=> Allantoate. (S)-Allantoin + H2O <=> Allantoate (R02425, EC 3.5.2.5). Catalysed by allantoinase: puuE (Q1W70_17625).
6) Allantoate <=> Urea. Allantoate + H2O <=> (S)-Ureidoglycolate + Urea (R02422, EC 3.5.3.4). Catalysed by allantoicase: alc (Q1W70_17615).

Und-P-alpha-L-Ara4N biosynthesis, UDP-Glc => UDP-L-Ara4FN => Und-P-alpha-L-Ara4N (module M00761, partly present):
1) UDP-glucose <=> UDP-glucuronate. UDP-glucose + H2O + 2 NAD+ <=> UDP-glucuronate + 2 NADH + 2 H+ (R00286, EC 1.1.1.22). Catalysed by UDPglucose 6-dehydrogenase: Q1W70_22930.
2) UDP-glucuronate <=> UDP-L-Ara4O. UDP-glucuronate + NAD+ <=> UDP-L-Ara4O + CO2 + NADH + H+ (R07658, EC 1.1.1.305). Catalysed by UDP-4-amino-4-deoxy-L-arabinose formyltransferase / UDP-glucuronic acid dehydrogenase (UDP-4-keto-hexauronic acid decarboxylating): arnA (Q1W70_22955).
3) UDP-L-Ara4O <=> UDP-L-Ara4N. Reaction R07659. No gene is listed for this step.
4) UDP-L-Ara4N <=> UDP-L-Ara4FN. 10-Formyltetrahydrofolate + UDP-L-Ara4N <=> Tetrahydrofolate + UDP-L-Ara4FN (R07660, EC 2.1.2.13). Catalysed by UDP-4-amino-4-deoxy-L-arabinose formyltransferase / UDP-glucuronic acid dehydrogenase (UDP-4-keto-hexauronic acid decarboxylating): arnA.
5) UDP-L-Ara4FN <=> Undecaprenyl phosphate alpha-L-Ara4FN. UDP-L-Ara4FN + di-trans,poly-cis-Undecaprenyl phosphate <=> Undecaprenyl phosphate alpha-L-Ara4FN + UDP (R07661, EC 2.4.2.53). Catalysed by undecaprenyl-phosphate 4-deoxy-4-formamido-L-arabinose transferase: arnC (Q1W70_22960).
6) Undecaprenyl phosphate alpha-L-Ara4FN <=> Undecaprenyl phosphate alpha-L-Ara4N. Undecaprenyl phosphate alpha-L-Ara4FN + H2O <=> Undecaprenyl phosphate alpha-L-Ara4N + Formate (R07662, EC 3.5.1.-). Catalysed by undecaprenyl phosphate-alpha-L-ara4FN deformylase: arnD (Q1W70_22950).

Trehalose biosynthesis, D-glucose-1P => trehalose (module M00565, partly present):
1) D-Glucose 1-phosphate <=> ADP-glucose. Reaction R00948. No gene is listed for this step.
2) ADP-glucose <=> Amylose. ADP-glucose + Amylose <=> ADP + Amylose (R02421, EC 2.4.1.21). Catalysed by starch synthase: glgA (Q1W70_22670).
3) Amylose <=> Starch (R02110, EC 2.4.1.18). Catalysed by 1,4-alpha-glucan branching enzyme: glgB (Q1W70_22625).
4) Starch <=> Maltodextrin. Starch + n H2O <=> (n+1) Maltodextrin (R11261, EC 3.2.1.68). Catalysed by isoamylase: glgX (Q1W70_22645).
5) Maltodextrin <=> 1-alpha-D-[(1->4)-alpha-D-Glucosyl](n-1)-alpha-D-glucopyranoside (R01824, EC 5.4.99.15). Catalysed by (1->4)-alpha-D-glucan 1-alpha-D-glucosylmutase: Q1W70_22655.
6) 1-alpha-D-[(1->4)-alpha-D-Glucosyl](n-1)-alpha-D-glucopyranoside <=> alpha,alpha-Trehalose. 1-alpha-D-[(1->4)-alpha-D-Glucosyl](n-1)-alpha-D-glucopyranoside + H2O <=> alpha,alpha-Trehalose + Maltodextrin (R11256, EC 3.2.1.141). Catalysed by maltooligosyltrehalose trehalohydrolase: treZ (Q1W70_22665).

ADP-LDmanHep biosynthesis, sedoheptulose-7P => ADP-LDmanHep (module M00064, partly present):
1) Sedoheptulose 7-phosphate <=> D-glycero-beta-D-manno-Heptose 7-phosphate (R05645, EC 5.3.1.28). Catalysed by D-sedoheptulose 7-phosphate isomerase: Q1W70_14980.
2) D-glycero-beta-D-manno-Heptose 7-phosphate <=> D-glycero-beta-D-manno-Heptose 1,7-bisphosphate. ATP + D-glycero-beta-D-manno-Heptose 7-phosphate <=> ADP + D-glycero-beta-D-manno-Heptose 1,7-bisphosphate (R05646, EC 2.7.1.167). Catalysed by D-beta-D-heptose 7-phosphate kinase / D-beta-D-heptose 1-phosphate adenosyltransferase: hldE (Q1W70_07905).
3) D-glycero-beta-D-manno-Heptose 1,7-bisphosphate <=> D-glycero-beta-D-manno-Heptose 1-phosphate. D-glycero-beta-D-manno-Heptose 1,7-bisphosphate + H2O <=> D-glycero-beta-D-manno-Heptose 1-phosphate + Orthophosphate (R05647, EC 3.1.3.82). Catalysed by D-glycero-D-manno-heptose 1,7-bisphosphate phosphatase: gmhB (Q1W70_10010).
4) D-glycero-beta-D-manno-Heptose 1-phosphate <=> ADP-D-glycero-beta-D-manno-heptose. ATP + D-glycero-beta-D-manno-Heptose 1-phosphate <=> Diphosphate + ADP-D-glycero-beta-D-manno-heptose (R05644, EC 2.7.7.70). Catalysed by D-beta-D-heptose 7-phosphate kinase / D-beta-D-heptose 1-phosphate adenosyltransferase: hldE.
5) ADP-D-glycero-beta-D-manno-heptose <=> ADP-L-glycero-beta-D-manno-heptose. Reaction R05176. No gene is listed for this step.

Tyrosine degradation, tyrosine => homogentisate (module M00044, partly present):
1) L-Tyrosine <=> 3-(4-Hydroxyphenyl)pyruvate. L-Tyrosine + 2-Oxoglutarate <=> 3-(4-Hydroxyphenyl)pyruvate + L-Glutamate (R00734, EC 2.6.1.1, 2.6.1.57, 2.6.1.9). Catalysed by aspartate aminotransferase: Q1W70_21200; aspartate aminotransferase: Q1W70_03065; histidinol-phosphate aminotransferase: hisC; aromatic-amino-acid transaminase: Q1W70_19780.
2) 3-(4-Hydroxyphenyl)pyruvate <=> Homogentisate. Reaction R02521. No gene is listed for this step.
3) Homogentisate <=> 4-Maleylacetoacetate. Homogentisate + Oxygen <=> 4-Maleylacetoacetate (R02519, EC 1.13.11.5). Catalysed by homogentisate 1,2-dioxygenase: hmgA (Q1W70_05690).
4) 4-Maleylacetoacetate <=> 4-Fumarylacetoacetate (R03181, EC 5.2.1.2). Catalysed by maleylacetoacetate isomerase: maiA (Q1W70_05680).
5) 4-Fumarylacetoacetate <=> Acetoacetate + Fumarate. Acetoacetate + Fumarate <=> 4-Fumarylacetoacetate + H2O (R01364, EC 3.7.1.2). Catalysed by fumarylacetoacetase: fahA (Q1W70_05685).

NAD biosynthesis, aspartate => quinolinate => NAD (module M00115, partly present):
1) L-Aspartate <=> Iminoaspartate. L-Aspartate + Oxygen <=> Iminoaspartate + Hydrogen peroxide (R00481, EC 1.4.3.16). Catalysed by L-aspartate oxidase: nadB (Q1W70_17055).
2) Iminoaspartate <=> Quinolinate. Quinolinate + 2 H2O + Orthophosphate <=> Iminoaspartate + Glycerone phosphate (R04292, EC 2.5.1.72). Catalysed by quinolinate synthase: nadA (Q1W70_16560).
3) Quinolinate <=> Nicotinate D-ribonucleotide. Reaction R03348. No gene is listed for this step.
4) Nicotinate D-ribonucleotide <=> Deamino-NAD+. Reaction R03005 (nadD), as in step 8 of module M00912.
5) Deamino-NAD+ <=> NAD+. Reaction R00189 (nadE), as in step 9 of module M00912.

Pantothenate biosynthesis, valine/L-aspartate => pantothenate (module M00119, partly present):
1) L-Valine <=> 3-Methyl-2-oxobutanoic acid. Reaction R01214 (Q1W70_22500), as in step 5 of module M00019.
2) 3-Methyl-2-oxobutanoic acid <=> 2-Dehydropantoate. 5,10-Methylenetetrahydrofolate + 3-Methyl-2-oxobutanoic acid + H2O <=> Tetrahydrofolate + 2-Dehydropantoate (R01226, EC 2.1.2.11). Catalysed by 3-methyl-2-oxobutanoate hydroxymethyltransferase: panB (Q1W70_14330).
3) 2-Dehydropantoate <=> (R)-Pantoate. (R)-Pantoate + NADP+ <=> 2-Dehydropantoate + NADPH + H+ (R02472, EC 1.1.1.169). Catalysed by 2-dehydropantoate 2-reductase: Q1W70_16430, Q1W70_18190.
4) New starting compound: L-Aspartate <=> beta-Alanine. Reaction R00489. No gene is listed for this step.
5) (R)-Pantoate + beta-Alanine <=> Pantothenate. ATP + (R)-Pantoate + beta-Alanine <=> AMP + Diphosphate + Pantothenate (R02473, EC 6.3.2.1). Catalysed by pantoate--beta-alanine ligase: panC (Q1W70_14325).

C10-C20 isoprenoid biosynthesis, bacteria (module M00364, partly present):
1) Dimethylallyl diphosphate + Isopentenyl diphosphate <=> Geranyl diphosphate. Dimethylallyl diphosphate + Isopentenyl diphosphate <=> Diphosphate + Geranyl diphosphate (R01658, EC 2.5.1.1). Catalysed by geranylgeranyl diphosphate synthase, type II: ispA (Q1W70_13490).
2) Geranyl diphosphate + Isopentenyl diphosphate <=> trans,trans-Farnesyl diphosphate. Geranyl diphosphate + Isopentenyl diphosphate <=> Diphosphate + trans,trans-Farnesyl diphosphate (R02003, EC 2.5.1.10). Catalysed by geranylgeranyl diphosphate synthase, type II: ispA.
3) trans,trans-Farnesyl diphosphate + Isopentenyl diphosphate <=> Geranylgeranyl diphosphate. trans,trans-Farnesyl diphosphate + Isopentenyl diphosphate <=> Diphosphate + Geranylgeranyl diphosphate (R02061, EC 2.5.1.29). Catalysed by geranylgeranyl diphosphate synthase, type II: ispA.

Methionine degradation (module M00035, partly present):
1) L-Methionine <=> S-Adenosyl-L-methionine. Orthophosphate + Diphosphate + S-Adenosyl-L-methionine <=> ATP + L-Methionine + H2O (R00177, EC 2.5.1.6). Catalysed by S-adenosylmethionine synthetase: metK (Q1W70_12165).
2) S-Adenosyl-L-methionine <=> S-Adenosyl-L-homocysteine. S-Adenosyl-L-methionine + DNA cytosine <=> S-Adenosyl-L-homocysteine + 5-Methylcytosine in DNA (R04858, EC 2.1.1.37). Catalysed by DNA (cytosine-5)-methyltransferase 1: dcm (Q1W70_01860).
3) S-Adenosyl-L-homocysteine <=> L-Homocysteine. S-Adenosyl-L-homocysteine + H2O <=> Adenosine + L-Homocysteine (R00192, EC 3.13.2.1). Catalysed by adenosylhomocysteinase: ahcY (Q1W70_12110).
4) L-Serine + L-Homocysteine <=> L-Cystathionine. Reaction R01290. No gene is listed for this step.

C1-unit interconversion, prokaryotes (module M00140, partly present):
1) Tetrahydrofolate <=> 5,10-Methylenetetrahydrofolate. Reaction R00945 (glyA), as in step 4 of module M00975.
2) 5,10-Methylenetetrahydrofolate <=> 5,10-Methenyltetrahydrofolate. 5,10-Methylenetetrahydrofolate + NADP+ <=> 5,10-Methenyltetrahydrofolate + NADPH (R01220, EC 1.5.1.5). Catalysed by methylenetetrahydrofolate dehydrogenase (NADP+) / methenyltetrahydrofolate cyclohydrolase: folD (Q1W70_01490).
3) 5,10-Methenyltetrahydrofolate <=> 10-Formyltetrahydrofolate. 5,10-Methenyltetrahydrofolate + H2O <=> 10-Formyltetrahydrofolate + H+ (R01655, EC 3.5.4.9). Catalysed by methylenetetrahydrofolate dehydrogenase (NADP+) / methenyltetrahydrofolate cyclohydrolase: folD.
4) 10-Formyltetrahydrofolate <=> Tetrahydrofolate. Reaction R00943. No gene is listed for this step.

Isoleucine biosynthesis, pyruvate => 2-oxobutanoate (module M00535, partly present):
1) Pyruvate <=> (R)-2-Methylmalate. Reaction R07399. No gene is listed for this step.
2) (R)-2-Methylmalate <=> 2-Methylmaleate. (R)-2-Methylmalate <=> 2-Methylmaleate + H2O (R03896, EC 4.2.1.35). Catalysed by 3-isopropylmalate/(R)-2-methylmalate dehydratase large subunit: leuC; 3-isopropylmalate/(R)-2-methylmalate dehydratase small subunit: leuD.
3) 2-Methylmaleate <=> D-erythro-3-Methylmalate. 2-Methylmaleate + H2O <=> D-erythro-3-Methylmalate (R03898, EC 4.2.1.35). Catalysed by 3-isopropylmalate/(R)-2-methylmalate dehydratase large subunit: leuC; 3-isopropylmalate/(R)-2-methylmalate dehydratase small subunit: leuD.
4) D-erythro-3-Methylmalate <=> 2-Oxobutanoate. 2-Oxobutanoate + CO2 + NADH + H+ <=> D-erythro-3-Methylmalate + NAD+ (R00994, EC 1.1.1.85). Catalysed by 3-isopropylmalate dehydrogenase: leuB.

Thiamine salvage pathway, HMP/HET => TMP (module M00899, partly present):
1) 5-(2-Hydroxyethyl)-4-methylthiazole <=> 4-Methyl-5-(2-phosphooxyethyl)thiazole. Reaction R04448. No gene is listed for this step.
2) New starting compound: 4-Amino-5-hydroxymethyl-2-methylpyrimidine <=> 4-Amino-2-methyl-5-(phosphooxymethyl)pyrimidine. ATP + 4-Amino-5-hydroxymethyl-2-methylpyrimidine <=> ADP + 4-Amino-2-methyl-5-(phosphooxymethyl)pyrimidine (R03471, EC 2.7.1.49). Catalysed by hydroxymethylpyrimidine/phosphomethylpyrimidine kinase: Q1W70_13765.
3) 4-Amino-2-methyl-5-(phosphooxymethyl)pyrimidine <=> 4-Amino-5-hydroxymethyl-2-methylpyrimidine diphosphate. Reaction R04509 (Q1W70_13765), as in step 7 of module M00895.
4) 4-Amino-5-hydroxymethyl-2-methylpyrimidine diphosphate + 4-Methyl-5-(2-phosphooxyethyl)thiazole <=> Thiamin monophosphate. 4-Amino-5-hydroxymethyl-2-methylpyrimidine diphosphate + 4-Methyl-5-(2-phosphooxyethyl)thiazole <=> Diphosphate + Thiamin monophosphate (R03223, EC 2.5.1.3). Catalysed by thiamine-phosphate pyrophosphorylase: thiE.

GDP-D-Rha4N biosynthesis, Fru-6P => GDP-D-Rha4N (module M01006, partly present):
1) D-Fructose 6-phosphate <=> D-Mannose 6-phosphate. D-Mannose 6-phosphate <=> D-Fructose 6-phosphate (R00772, EC 5.3.1.8). Catalysed by mannose-1-phosphate guanylyltransferase / mannose-6-phosphate isomerase: Q1W70_05525, Q1W70_10445, Q1W70_21920.
2) D-Mannose 6-phosphate <=> D-Mannose 1-phosphate. Reaction R01818. No gene is listed for this step.
3) D-Mannose 1-phosphate <=> GDP-mannose. GTP + D-Mannose 1-phosphate <=> Diphosphate + GDP-mannose (R00885, EC 2.7.7.13). Catalysed by mannose-1-phosphate guanylyltransferase / mannose-6-phosphate isomerase: Q1W70_05525, Q1W70_10445, Q1W70_21920.
4) GDP-mannose <=> GDP-4-dehydro-6-deoxy-D-mannose. Reaction R00888 (gmd), as in step 1 of module M01018.
5) GDP-4-dehydro-6-deoxy-D-mannose <=> GDP-4-amino-4,6-dideoxy-alpha-D-mannose. Reaction R10460. No gene is listed for this step.

Acylglycerol degradation (module M00098, partly present):
1) Triacylglycerol <=> 1,2-Diacyl-sn-glycerol. Triacylglycerol + H2O <=> 1,2-Diacyl-sn-glycerol + Fatty acid (R02250, EC 3.1.1.3). Catalysed by triacylglycerol lipase: Q1W70_07415, Q1W70_26575.
2) 1,2-Diacyl-sn-glycerol <=> 1-Acylglycerol. 1,2-Diacyl-sn-glycerol + H2O <=> 1-Acylglycerol + Fatty acid (R02687, EC 3.1.1.3). Catalysed by triacylglycerol lipase: Q1W70_07415, Q1W70_26575.
3) 1-Acylglycerol <=> Glycerol. Reaction R01351. No gene is listed for this step.

Glycogen degradation, glycogen => glucose-6P (module M00855, partly present):
1) Starch <=> D-Glucose 1-phosphate. Starch + Orthophosphate <=> Amylose + D-Glucose 1-phosphate (R02111, EC 2.4.1.1). Catalysed by glycogen phosphorylase: Q1W70_08595; 4-alpha-glucanotransferase: malQ (Q1W70_22660).
2) D-Glucose 1-phosphate <=> D-Glucose 6-phosphate (R08639, EC 5.4.2.2). Catalysed by phosphoglucomutase: pgm.

GDP-DDmanHep biosynthesis, sedoheptulose-7P => GDP-DDmanHep (module M01028, partly present):
1) Sedoheptulose 7-phosphate <=> D-glycero-alpha-D-manno-Heptose 7-phosphate (R09769, EC 5.3.1.28). Catalysed by D-sedoheptulose 7-phosphate isomerase: Q1W70_14980.
2) D-glycero-alpha-D-manno-Heptose 7-phosphate <=> D-glycero-alpha-D-manno-Heptose 1,7-bisphosphate. Reaction R09770. No gene is listed for this step.
3) D-glycero-alpha-D-manno-Heptose 1,7-bisphosphate <=> D-glycero-alpha-D-manno-Heptose 1-phosphate. D-glycero-alpha-D-manno-Heptose 1,7-bisphosphate + H2O <=> D-glycero-alpha-D-manno-Heptose 1-phosphate + Orthophosphate (R09771, EC 3.1.3.83). Catalysed by D-glycero-D-manno-heptose 1,7-bisphosphate phosphatase: gmhB.
4) D-glycero-alpha-D-manno-Heptose 1-phosphate <=> GDP-D-glycero-alpha-D-manno-heptose. Reaction R09772. No gene is listed for this step.

Dimethylsulfoniopropionate (DMSP) degradation, demethylation pathway, DMSP => methanethiol (module M00990, partly present):
1) S,S-Dimethyl-beta-propiothetin <=> 3-(Methylthio)propanoate. Reaction R10333. No gene is listed for this step.
2) 3-(Methylthio)propanoate <=> 3-(Methylthio)propanoyl-CoA. ATP + 3-(Methylthio)propanoate + CoA <=> AMP + Diphosphate + 3-(Methylthio)propanoyl-CoA (R10820, EC 6.2.1.44). Catalysed by 3-(methylthio)propionyl---CoA ligase: Q1W70_20430.
3) 3-(Methylthio)propanoyl-CoA <=> 3-(Methylthio)acryloyl-CoA. 3-(Methylthio)propanoyl-CoA + Acceptor <=> 3-(Methylthio)acryloyl-CoA + Reduced acceptor (R11130, EC 1.3.99.41). Catalysed by 3-(methylsulfanyl)propanoyl-CoA dehydrogenase: Q1W70_12635, Q1W70_12645, Q1W70_12650, Q1W70_20425, Q1W70_23680.
